585528.6 (emmamglass/bacterialvaginosis_interactions): Drug metabolism - other enzymes
Organism: Gardnerella vaginalis ATCC 14018 = JCM 11026
5 reactions and 4 genes.
The model file names no subsystems; reactions are grouped by the subsystem or pathway that their identifiers have in BiGG, VMH, KEGG or MetaCyc, so a group may be only a fragment of its pathway.
Identifiers like gvg:HMPREF0421_20441 are KEGG genes, often of other species, which seem to stand in for this genome's matching genes.

1. 6-Methylthiopurine 5'-Monophosphate Ribonucleotide:Diphosphate Phospho-D-Ribosyltransferase (rxn11766_c), EC 2.4.2.8
   6-Methylmercaptopurine + PRPP ⇌ 6-Methylthioinosine-5'-monophosphate + PPi + H+  (cytosol)
   Genes: gvg:HMPREF0421_20441

2. 6-Thioinosine 5'-Monophosphate:Diphosphate Phospho-D-Ribosyltransferase (rxn11765_c), EC 2.4.2.8
   Mercaptopurine + PRPP ⇌ 6-Thioinosine 5'-monophosphate + PPi + H+  (cytosol)
   Genes: gvg:HMPREF0421_20441

3. 6-thioinosine 5'-monophosphate:NAD+ oxidoreductase (rxn11768_c), EC 1.1.1.205
   H2O + NAD + 6-Thioinosine 5'-monophosphate ⇌ 6-Thioxanthine 5'-monophosphate + NADH + H+  (cytosol)
   Genes: gvg:HMPREF0421_20943 or gvg:HMPREF0421_20803

4. 6-Thioxanthine 5'-Monophosphate:L-Glutamine Amido-Ligase (Amp-Forming) (rxn11772_c), EC 6.3.5.2
   6-Thioxanthine 5'-monophosphate + H2O + ATP + L-Glutamine ⇌ 6-Thioguanosine monophosphate + PPi + AMP + L-Glutamate + 3 H+  (cytosol)
   Genes: gvg:HMPREF0421_20578

5. 6-Thioguanosine Monophosphate:Diphosphate Phospho-D-Ribosyltransferase (rxn11773_c), EC 2.4.2.8
   Thioguanine + PRPP ⇌ 6-Thioguanosine monophosphate + PPi + H+  (cytosol)
   Genes: gvg:HMPREF0421_20441

Genes: gvg:HMPREF0421_20441, gvg:HMPREF0421_20578, gvg:HMPREF0421_20943, gvg:HMPREF0421_20803